Butanoate metabolism in Clostridium perfringens D str JGS1721
Subsystem of AGORA2 Clostridium perfringens D str JGS1721, a genome-scale metabolic model of Clostridium perfringens D str JGS1721, version 2.01. It holds 9 reactions and 9 genes.

1. 4-Hydroxybutanoate:NAD+ oxidoreductase, EC 1.1.1.61
   4-Hydroxybutanoate + NAD+ <=> H+ + NADH + Succinic semialdehyde  (cytosol)
   Genes: CJD_RS06105 or I6G60_RS13795 [WP_003474476.1]
   MetaNetX MNXR5495

2. Acetoacetate hydro-lyase
   Acetoacetate <=> 3-Butynoate + H2O  (cytosol)
   Genes: I6G60_RS10780 [WP_003451934.1]

3. acyl-CoA dehydrogenase (butanoyl-CoA)
   crotonoyl-CoA(4-) + H+ + NADH => Butanoyl-CoA + NAD+  (cytosol)
   Genes: CJD_RS08285 or CJD_RS10565

4. Conversion of crotonoyl-CoA to butyryl-CoA by Bcd-Etf complex
   crotonoyl-CoA(4-) + Oxidized ferredoxin + 2 H+ + 2 NADH <=> Butanoyl-CoA + Reduced ferredoxin + 2 NAD+  (cytosol)

5. Phosphate butyryltransferase (EC 2.3.1.19)
   Butanoyl-CoA + phosphate <=> Butanoyl phosphate + CoA  (cytosol)
   MetaNetX MNXR5821

6. Butyrate kinase, reversible, EC 2.7.2.7
   ATP + Butyrate <=> ADP + Butanoyl phosphate  (cytosol)
   Genes: buk [WP_003454444.1] or CJD_RS09700
   MetaNetX MNXR6040

7. Ferredoxin:NAD oxidoreductase, generating a proton motive force, EC 1.18.1.3
   Reduced ferredoxin [cytosol] + NAD+ [cytosol] <=> Oxidized ferredoxin [cytosol] + H+ [extracellular space] + NADH [cytosol]

8. acetoacetyl-CoA reductase reversible
   Acetoacetyl-CoA + H+ + NADPH => (S)-3-hydroxybutanoyl-CoA(4-) + NADP+  (cytosol)
   Genes: (CJD_RS08300 or I6G60_RS03715 [WP_003454476.1]) or (CJD_RS08300 or I6G60_RS03715 [WP_003454476.1])

9. (S)-3-Hydroxybutanoyl-coa[c] 3-epimerase, EC 5.1.2.3
   (S)-3-hydroxybutanoyl-CoA(4-) <=> (R)-3-hydroxybutanoyl-CoA(4-)  (cytosol)
   MetaNetX MNXR6494

Genes: CJD_RS06105, I6G60_RS13795, I6G60_RS10780, CJD_RS08285, CJD_RS10565, buk, CJD_RS09700, CJD_RS08300, I6G60_RS03715